Arnold2014_fum2_Cold_Loopless_100140 (HAHerrmann/FluxSamplingCol0Fum2): glutamate degradation
Organism: Arabidopsis thaliana
5 reactions and 12 genes.

1. Glu decarboxylase, EC 4.1.1.15
   H+, proton + Glutamate => GABA, 4-Aminobutyrate + CO2, carbon dioxide  (cytosol)
   Genes: 6*(GAD or GAD2 or GAD3 or GAD4 or GAD5)

2. GABA transaminase, EC 2.6.1.19
   GABA, 4-Aminobutyrate + Pyruvate <=> Succinate semialdehyde + Alanine  (mitochondrion)
   Genes: 2*(POP2)

3. SCA-SeA dehydrogenase, EC 1.2.1.24
   Succinate semialdehyde + H2O, water + NAD+ => NADH + Succinate + 2 H+, proton  (mitochondrion)
   Genes: 4*(ALDH5F1)

4. Glu dehydrogenase, EC 1.4.1.2
   H2O, water + NAD+ + Glutamate => Ammonia + NADH + alpha-Ketoglutarate, 2-Oxoglutarate + H+, proton  (mitochondrion)
   Genes: 6*(GDH1 or GDH2) Closed in the default model.

5. GABA transaminase, EC 2.6.1.19
   GABA, 4-Aminobutyrate + alpha-Ketoglutarate, 2-Oxoglutarate => Succinate semialdehyde + Glutamate  (mitochondrion)
   Genes: 2*(POP2) Closed in the default model.